One subsystem of 2585118.3 (emmamglass/ProbioticsAndWomensHealth), a genome-scale metabolic model of Alistipes communis: 17 reactions and 21 genes.
The model file names no subsystems; reactions are grouped by the subsystem or pathway that their identifiers have in BiGG, VMH, KEGG or MetaCyc, so a group may be only a fragment of its pathway.
The model names genes by KEGG entries, such as rdp:RD2015_4057. These are probably homologs, not this organism's own genes.

1. rxn07474, EC 2.6.1.87, 2.6.1.92
   UDP-L-Ara4O + L-Glutamate <-> UDP-L-Ara4N + 2-Oxoglutarate  (cytosol)
   Genes: rdp:RD2015_4057

2. N-Acetylmuramate 6-Phosphate Hydro-Lyase (N-Acetyl-D-Glucosamine 6-Phosphate Forming), EC 4.2.1.126
   2-acetamido-3-O-[(1R)-1-carboxylatoethyl]-2-deoxy-6-O-phosphonato-beta-D-glucopyranose + H2O <-> D-Lactate + N-Acetyl-D-glucosamine 6-phosphate  (cytosol)
   Genes: acou:A5CBH24_17470

3. UDP-N-acetylmuramate:NADP+ oxidoreductase, EC 1.1.1.158, 1.3.1.98
   NADP + UDP-MurNAc <-> UDP-N-acetylglucosamine enolpyruvate + NADPH + H+  (cytosol)
   Genes: acou:A5CBH24_17080

4. UDP-N-acetylmuramate:NADP+ oxidoreductase, EC 1.1.1.158, 1.3.1.98
   UDP-MurNAc + NAD <-> NADH + H+ + UDP-N-acetylglucosamine enolpyruvate  (cytosol)
   Genes: acou:A5CBH24_17080

5. UDP-N-acetyl-D-glucosamine 4-epimerase, EC 5.1.3.2, 5.1.3.7
   UDP-N-acetylglucosamine <-> UDP-N-acetyl-D-galactosamine  (cytosol)
   Genes: acou:A5CBH24_05200

6. rxn04703, EC 1.1.1.-
   H2O + 2 NAD + UDP-N-acetyl-D-galactosamine <-> UDP-N-acetyl-D-galactosaminuronic acid + 2 NADH + 3 H+  (cytosol)
   Genes: acou:A5CBH24_05210

7. Phosphoenolpyruvate:Udp-N-Acetyl-D-Glucosamine 1-Carboxyvinyl-Transferase, EC 2.5.1.7
   UDP-N-acetylglucosamine + Phosphoenolpyruvate -> UDP-N-acetylglucosamine enolpyruvate + Phosphate  (cytosol)
   Genes: nbe:Back2_03000 or acou:A5CBH24_11730

8. Udp-4-Deoxy-4-Formamido-L-Arabinose:Undecaprenyl-Phosphate 4-Deoxy-4-Formamido-L-Arabinosyltransferase, EC 2.4.2.-, 2.7.8.30
   UDP-L-Ara4FN + H+ + Undecaprenylphosphate <-> Undecaprenyl phosphate alpha-L-Ara4FN + UDP  (cytosol)
   Genes: dao:Desac_2864

9. chitobiose N-acetylglucosaminohydrolase, EC 3.2.1.52
   Chitobiose + H2O <-> 2 N-Acetyl-beta-D-glucosamine  (cytosol)
   Genes: pro:HMPREF0669_01192 or phe:Phep_1388 or aswu:HUW51_05890 or acou:A5CBH24_09800 or acou:A5CBH24_23940 or acou:A5CBH24_25400 or ecog:FIV45_17100 or acou:A5CBH24_04260

10. CTP:N-acetylneuraminate cytidylyltransferase, EC 2.7.7.43
   5-acetamido-3,5-dideoxy-D-glycero-beta-D-galacto-non-2-ulopyranosonate + CTP -> CMP-N-acetylneuraminate + PPi + H+  (cytosol)
   Genes: aer:AERYTH_11780

11. Ctp:N-Glycoloylneuraminate Cytidylyltransferase, EC 2.7.7.43
   NeuNGc + CTP -> CMP-NeuNGc + PPi + H+  (cytosol)
   Genes: aer:AERYTH_11780

12. Udp-N-Acetylglucosamine Hydro-Lyase (Inverting; Udp-2-Acetamido-2,6-Dideoxy-Beta-L-Arabino-Hexos-4-Ulose-Forming), EC 4.2.1.115
   UDP-N-acetylglucosamine -> UDP-2-acetamido-2,6-dideoxy-beta-L-arabino-4-hexulose + H2O  (cytosol)
   Genes: gah:GAH_01467

13. N-Acetyl-D-glucosamine amidohydrolase, EC 3.5.1.33
   H2O + N-Acetyl-D-glucosamine <-> GLUM + Acetate  (cytosol)

14. Atp:D-Glucosamine 6-Phosphotransferase, EC 2.7.1.1, 2.7.1.8
   GLUM + ATP <-> D-Glucosamine phosphate + ADP + H+  (cytosol)
   Genes: acou:A5CBH24_17480

15. D-Glucosamine-6-Phosphate Aminohydrolase (Ketol Isomerizing), EC 3.5.99.6
   H2O + D-Glucosamine phosphate <-> NH3 + 6-O-phosphonato-beta-D-fructofuranose  (cytosol)
   Genes: acou:A5CBH24_05180 or acou:A5CBH24_05170

16. N-Acetyl-D-Glucosamine 2-Epimerase, EC 2.7.1.59, 5.1.3.8
   N-Acetyl-D-glucosamine <-> N-Acetyl-D-mannosamine  (cytosol)

17. N-Acetyl-D-Mannosamine N-Acetylmannosaminohydrolase, EC 3.2.1.-, 5.1.3.14
   UDP + N-Acetyl-D-mannosamine <-> H2O + UDP-N-acetyl-D-mannosamine  (cytosol)

Subsystem: Amino sugar and nucleotide sugar metabolism